One subsystem of iHQW-TK (6) (AlCenme1/SM-GSMM-H.walsbyi), a genome-scale metabolic model of an organism or community that the file does not name: 12 reactions and 14 genes.
The model file names no subsystems; reactions are grouped by the subsystem or pathway that their identifiers have in BiGG, VMH, KEGG or MetaCyc, so a group may be only a fragment of its pathway.

1. Alanine glyoxylate aminotransferase  irreversible, EC 2.6.1.44
   L-Alanine + Glyoxylate <-> Glycine + Pyruvate  (cytosol)
   Genes: WP_011572135.1
   Rhea 24248, 24249; KEGG R00369; MetaNetX MNXR95618

2. Glycine hydroxymethyltransferase, reversible, EC 2.1.2.1
   L-Serine + 5,6,7,8-Tetrahydrofolate <-> Glycine + H2O + 5,10-Methylenetetrahydrofolate  (cytosol)
   Genes: WP_011572011.1
   Rhea 15481, 15482; KEGG R00945; MetaNetX MNXR100142

3. (S)-alpha-hydroxyglutarate dehydrogenase, EC 1.1.1.272, 1.1.1.399, 1.1.1.-
   (S)-2-Hydroxyglutarate + NAD+ <-> 2-Oxoglutarate + H+ + NADH  (cytosol)
   Genes: WP_011571974.1
   MetaNetX MNXR95630

4. D-serine dehydrogenase
   NADP+ + D-Serine <-> 2-Aminomalonate semialdehyde + H+ + NADPH  (cytosol)
   Genes: WP_011571238.1 or WP_231858910.1
   Rhea 30107, 30108; MetaNetX MNXR97797

5. L-serine dehydrogenase, EC 1.1.1.276
   NADP+ + L-Serine <-> 2-Aminomalonate semialdehyde + H+ + NADPH  (cytosol)
   Genes: WP_011571238.1 or WP_011571685.1 or WP_231858910.1
   Rhea 21596, 21597; KEGG R06126; MetaNetX MNXR101242

6. Glycerate kinase, EC 2.7.1.165, 2.7.1.31
   ATP + (R)-Glycerate -> D-Glycerate 2-phosphate + ADP + H+  (cytosol)
   Genes: WP_011570945.1
   Rhea 27377, 27378; KEGG R08572; MetaNetX MNXR100329

7. Phosphoglycerate dehydrogenase, EC 1.1.1.95
   3-Phospho-D-glycerate + NAD+ -> 3-Phosphohydroxypyruvate + H+ + NADH  (cytosol)
   Genes: WP_011571332.1 or WP_048066622.1 or WP_048066803.1
   Rhea 12641, 12642; KEGG R01513; MetaNetX MNXR102527

8. Phosphoserine transaminase, EC 2.6.1.52
   3-Phosphohydroxypyruvate + L-Glutamate -> 2-Oxoglutarate + O-Phospho-L-serine  (cytosol)
   Genes: WP_011572135.1
   Rhea 14329, 14330; KEGG R04173; MetaNetX MNXR103225

9. Phosphoserine phosphatase (L-serine), EC 3.1.3.3
   H2O + O-Phospho-L-serine -> Phosphate + L-Serine  (cytosol)
   Genes: WP_011570342.1
   Rhea 21208, 21209; KEGG R00582; MetaNetX MNXR103260

10. L-serine deaminase, EC 4.3.1.15, 4.3.1.17, 4.3.1.19
   L-Serine -> Ammonium + Pyruvate  (cytosol)
   Genes: WP_011570633.1 or WP_011571037.1
   Rhea 19169, 19170; KEGG R00220, R00223; MetaNetX MNXR104339

11. S-2-hydroxyglutarate oxidase
   (S)-2-Hydroxyglutarate + O2 -> 2-Oxoglutarate + Hydrogen peroxide  (cytosol)

12. L-threonine dehydrogenase, EC 1.1.1.103
   NAD+ + L-Threonine -> L-2-Amino-3-oxobutanoate + H+ + NADH  (cytosol)
   Genes: WP_011570941.1
   Rhea 13161, 13162; KEGG R01465; MetaNetX MNXR103402

Subsystem: Glycine and Serine Metabolism